A KEGG organism pathway
Organism: Bacillus sp. V3 (Prokaryotes > Bacteria > Bacilli > Bacillus)
The steps and any description are KEGG's general ones. This genome's genes are matched to them by orthology.
Only part of this genome's gene assignments is listed here.

[Genes]
I7V34_11130: UDP-N-acetylmuramoyl-tripeptide--D-alanyl-D-alanine ligase [K01929; EC 6.3.2.10]

This pathway is Vancomycin resistance - Bacillus sp. V3.
KEGG pathway bacv01502
Class: Human Diseases > Drug resistance: antimicrobial
